One subsystem of Path2Models BMID000000142372, a genome-scale metabolic model of Staphylococcus aureus 08BA02176: 2 reactions and 2 genes.
The model assigns no subsystems; reactions are grouped by the KEGG pathway of their KEGG reaction, so a group may be only a fragment of its pathway. Arrows are two-way because the pipeline did not curate directions.

1. acetaldehyde:NAD+ oxidoreductase (CoA-acetylating), EC 1.2.1.10
   H(+) + NADH(2-) + acetyl-CoA(4-) ⇌ CoA + acetaldehyde + NAD(+)  (intracellular)
   Genes: C248_0137

2. 2-Hydroxy-5-methyl-cis,cis-muconate 2-Oxo-5-methyl-cis-muconate isomerase, EC 5.3.2.-
   2-Hydroxy-5-methyl-cis,cis-muconate ⇌ 5-methyl-2-oxo-3-hexene-1,6-dioate  (intracellular)
   Genes: C248_1401

Subsystem: Xylene degradation